Cardiolipin Biosynthesis CL(a-13:0/a-15:0/21:0/a-25:0) (SMP0411632)

Organism: Mus musculus
Category: Metabolite Pathway / Metabolic

Description:
Cardiolipin (CL) is an important component of the inner mitochondrial membrane where it constitutes about 20% of the total lipid composition. It is essential for the optimal function of numerous enzymes that are involved in mitochondrial energy metabolism (Wikipedia). Cardiolipin biosynthesis occurs mainly in the mitochondria, but there also exists an alternative synthesis route for CDP-diacylglycerol that takes place in the endoplasmic reticulum. This second route may supplement this pathway. All membrane-localized enzymes are coloured dark green in the image. First, dihydroxyacetone phosphate (or glycerone phosphate) from glycolysis is used by the cytosolic enzyme glycerol-3-phosphate dehydrogenase [NAD(+)] to synthesize sn-glycerol 3-phosphate. Second, the mitochondrial outer membrane enzyme glycerol-3-phosphate acyltransferase esterifies an acyl-group to the sn-1 position of sn-glycerol 3-phosphate to form 1-acyl-sn-glycerol 3-phosphate (lysophosphatidic acid or LPA). Third, the enzyme 1-acyl-sn-glycerol-3-phosphate acyltransferase converts LPA into phosphatidic acid (PA or 1,2-diacyl-sn-glycerol 3-phosphate) by esterifying an acyl-group to the sn-2 position of the glycerol backbone. PA is then transferred to the inner mitochondrial membrane to continue cardiolipin synthesis. Fourth, magnesium-dependent phosphatidate cytidylyltransferase catalyzes the conversion of PA into CDP-diacylglycerol. Fifth, CDP-diacylglycerol--glycerol-3-phosphate 3-phosphatidyltransferase synthesizes phosphatidylglycerophosphate (PGP). Sixth, phosphatidylglycerophosphatase and protein-tyrosine phosphatase dephosphorylates PGP to form phosphatidylglycerol (PG). Last, cardiolipin synthase catalyzes the synthesis of cardiolipin by transferring a phosphatidyl group from a second CDP-diacylglycerol to PG. It requires a divalent metal cation cofactor.

References:
PMID 3027100, PMID 3755721, PMID 3015943, PMID 1721057, PMID 16682971, PMID 16141072